Reactions with no subsystem in an organism or community that the file does not name (part 1 of 3)
Subsystem of Pf_fromGenome_PpBiomass_gapfilled_ATPM_v6 (auz107/DS_Lab), a genome-scale metabolic model of an organism or community that the file does not name. It holds 339 reactions and 223 genes.

- 2-Acyl-sn-glycero-3-phosphoglycerol octadec-11-enoyl + H2O <=> octadecenoate + Glycerophosphoglycerol + H+ in the cytosol_0. Lysophospholipase L2 (2-acylglycerophosphoglycerol, n-C18:1) (EC 3.1.1.5), encoded by kb|g.392.peg.5793 or kb|g.392.peg.4985.
- 1-Acyl-sn-glycero-3-phosphoglycerol hexadec-9-enoyl + H2O <=> hexadecenoate + Glycerophosphoglycerol + H+ in the cytosol_0. Lysophospholipase L1 (2-acylglycerophosphoglycerol, n-C16:1) (periplasm) (EC 3.1.1.5), encoded by kb|g.392.peg.5793 or kb|g.392.peg.4985.
- 1-Acyl-sn-glycero-3-phosphoglycerol octadec-11-enoyl + H2O <=> octadecenoate + Glycerophosphoglycerol + H+ in the cytosol_0. Lysophospholipase L1 (2-acylglycerophosphoglycerol, n-C18:1) (periplasm) (EC 3.1.1.5), encoded by kb|g.392.peg.5793 or kb|g.392.peg.4985.
- 1-Acyl-sn-glycero-3-phosphoglycerol tetradec-7-enoyl + H2O <=> H+ + Glycerophosphoglycerol + tetradecenoate in the cytosol_0. Lysophospholipase L1 (2-acylglycerophosphoglycerol, n-C14:1) (periplasm) (EC 3.1.1.5), encoded by kb|g.392.peg.5793 or kb|g.392.peg.4985.
- Glycerophosphoglycerol + H2O => Glycerol-3-phosphate + Glycerol in the cytosol_0. Glycerophosphodiester phosphodiesterase (Glycerophosphoglycerol) (EC 3.1.4.46), encoded by kb|g.392.peg.971 or kb|g.392.peg.4276.
- 1-hexadec-9-enoyl-sn-glycerol 3-phosphate + H2O <=> H+ + hexadecenoate + Glycerol-3-phosphate in the cytosol_0. Lysophospholipase L1 (2-acylglycerophosphotidate, n-C16:1) (periplasm) (EC 3.1.1.5), encoded by kb|g.392.peg.5793 or kb|g.392.peg.4985.
- 2-octadec-11-enoyl-sn-glycerol 3-phosphate + H2O <=> Glycerol-3-phosphate + H+ + octadecenoate in the cytosol_0. Lysophospholipase L2 (2-acylglycerophosphotidate, n-C18:1) (EC 3.1.1.5), encoded by kb|g.392.peg.5793 or kb|g.392.peg.4985.
- Glycerol-3-phosphate + CDP-1,2-diisoheptadecanoylglycerol <=> Diisoheptadecanoylphosphatidylglycerophosphate + CMP in the cytosol_0. isoheptadecanoyl-CDPdiacylglycerol:sn-glycerol-3-phosphate 3-phosphatidyltransferase (EC 2.7.8.5), encoded by kb|g.392.peg.1737 or kb|g.392.peg.5129.
- fa12coa + Glycerol-3-phosphate => CoA + 1-anteisoheptadecanoyl-sn-glycerol 3-phosphate in the cytosol_0. anteisoheptadecanoyl-glycerol-3-phosphate O-acyltransferase (EC 2.3.1.15), encoded by (kb|g.392.peg.5004 and kb|g.392.peg.4338) or kb|g.392.peg.458.
- 1-anteisoheptadecanoyl-sn-glycerol 3-phosphate + fa12coa => 1,2-dianteisoheptadecanoyl-sn-glycerol 3-phosphate + CoA in the cytosol_0. anteisoheptadecanoyl-1-acylglycerol-3-phosphate O-acyltransferase (EC 2.3.1.51), encoded by kb|g.392.peg.65 or kb|g.392.peg.5951 or kb|g.392.peg.4170.
- CTP + 1,2-dianteisoheptadecanoyl-sn-glycerol 3-phosphate <=> CDP-1,2-dianteisoheptadecanoylglycerol + PPi in the cytosol_0. anteisoheptadecanoyl-phosphatidate cytidylyltransferase (EC 2.7.7.41), encoded by kb|g.392.peg.449 or kb|g.392.peg.5810.
- L-Serine + CDP-1,2-dianteisoheptadecanoylglycerol => CMP + H+ + Dianteisoheptadecanoylphosphatidylserine in the cytosol_0. anteisoheptadecanoyl-CDPdiacylglycerol-serine O-phosphatidyltransferase (EC 2.7.8.8), encoded by kb|g.392.peg.4317 or kb|g.392.peg.2279.
- Dianteisoheptadecanoylphosphatidylserine + 2 H+ <=> Dianteisoheptadecanoylphosphatidylethanolamine + CO2 in the cytosol_0. anteisoheptadecanoyl-phosphatidylserine decarboxylase (EC 4.1.1.65), encoded by kb|g.392.peg.5712.
- Glycerol-3-phosphate + CDP-1,2-dianteisoheptadecanoylglycerol <=> Dianteisoheptadecanoylphosphatidylglycerophosphate + CMP in the cytosol_0. anteisoheptadecanoyl-CDPdiacylglycerol:sn-glycerol-3-phosphate 3-phosphatidyltransferase (EC 2.7.8.5), encoded by kb|g.392.peg.1737 or kb|g.392.peg.5129.
- ATP + 1,2-Dianteisoheptadecanoyl-sn-glycerol <=> 1,2-dianteisoheptadecanoyl-sn-glycerol 3-phosphate + ADP in the cytosol_0. anteisoheptadecanoyl-Diacylglycerol kinase (EC 2.7.1.107), encoded by kb|g.392.peg.306.
- 2-octadecanoyl-sn-glycerol 3-phosphate + H2O <=> Glycerol-3-phosphate + H+ + ocdca in the cytosol_0. Lysophospholipase L2 (2-acylglycerophosphotidate, n-C18:0) (EC 3.1.1.5), encoded by kb|g.392.peg.5793 or kb|g.392.peg.4985.
- Glycerol-3-phosphate + Myristoyl-CoA => CoA + 1-tetradecanoyl-sn-glycerol 3-phosphate in the cytosol_0. myristoyl-glycerol-3-phosphate O-acyltransferase (EC 2.3.1.15), encoded by (kb|g.392.peg.5004 and kb|g.392.peg.4338) or kb|g.392.peg.458.
- 1-tetradecanoyl-sn-glycerol 3-phosphate + Myristoyl-CoA => CoA + 1,2-ditetradecanoyl-sn-glycerol 3-phosphate in the cytosol_0. myristoyl-1-acylglycerol-3-phosphate O-acyltransferase (EC 2.3.1.51), encoded by kb|g.392.peg.65 or kb|g.392.peg.5951 or kb|g.392.peg.4170.
- ATP + 1,2-Diacyl-sn-glycerol ditetradecanoyl <=> 1,2-ditetradecanoyl-sn-glycerol 3-phosphate + ADP in the cytosol_0. diacylglycerol kinase (n-C14:0) (EC 2.7.1.107), encoded by kb|g.392.peg.306.
- CTP + 1,2-ditetradecanoyl-sn-glycerol 3-phosphate <=> CDP-1,2-ditetradecanoylglycerol + PPi in the cytosol_0. CDP-diacylglycerol synthetase (n-C14:0) (EC 2.7.7.41), encoded by kb|g.392.peg.449 or kb|g.392.peg.5810.
- L-Serine + CDP-1,2-ditetradecanoylglycerol => CMP + H+ + phosphatidylserine ditetradecanoyl in the cytosol_0. Phosphatidylserine syntase (n-C14:0) (EC 2.7.8.8), encoded by kb|g.392.peg.4317 or kb|g.392.peg.2279.
- 2 H+ + phosphatidylserine ditetradecanoyl <=> phosphatidylethanolamine ditetradecanoyl + CO2 in the cytosol_0. Phosphatidylserine decarboxylase (n-C14:0) (EC 4.1.1.65), encoded by kb|g.392.peg.5712.
- Glycerol-3-phosphate + CDP-1,2-ditetradecanoylglycerol <=> Phosphatidylglycerophosphate ditetradecanoyl + CMP in the cytosol_0. Phosphatidylglycerol synthase (n-C14:0) (EC 2.7.8.5), encoded by kb|g.392.peg.1737 or kb|g.392.peg.5129.
- 1-tetradecanoyl-sn-glycerol 3-phosphate + H2O <=> Myristic acid + Glycerol-3-phosphate + H+ in the cytosol_0. Lysophospholipase L1 (2-acylglycerophosphotidate, n-C14:0) (periplasm) (EC 3.1.1.5), encoded by kb|g.392.peg.5793 or kb|g.392.peg.4985.
- Glycerol-3-phosphate + Palmitoyl-ACP => ACP + 1-hexadecanoyl-sn-glycerol 3-phosphate in the cytosol_0. glycerol-3-phosphate acyltransferase (C16:0) (EC 2.3.1.15), encoded by (kb|g.392.peg.5004 and kb|g.392.peg.4338) or kb|g.392.peg.458.
- Glycerol-3-phosphate + Octadecenoyl-ACP <=> ACP + 1-octadec-11-enoyl-sn-glycerol 3-phosphate in the cytosol_0. glycerol-3-phosphate acyltransferase (C18:1) (EC 2.3.1.15), encoded by (kb|g.392.peg.5004 and kb|g.392.peg.4338) or kb|g.392.peg.458.
- Dodecanoyl-ACP + Glycerol-3-phosphate <=> ACP + 1-dodecanoyl-sn-glycerol 3-phosphate in the cytosol_0. glycerol-3-phosphate acyltransferase (C12:0) (EC 2.3.1.15), encoded by (kb|g.392.peg.5004 and kb|g.392.peg.4338) or kb|g.392.peg.458.
- Glycerol-3-phosphate + Hexadecenoyl-ACP <=> ACP + 1-hexadec-9-enoyl-sn-glycerol 3-phosphate in the cytosol_0. glycerol-3-phosphate acyltransferase (C16:1) (EC 2.3.1.15), encoded by (kb|g.392.peg.5004 and kb|g.392.peg.4338) or kb|g.392.peg.458.
- 1-hexadec-9-enoyl-sn-glycerol 3-phosphate + Hexadecenoyl-ACP => ACP + 1,2-dihexadec-9-enoyl-sn-glycerol 3-phosphate in the cytosol_0. 1-hexadec-7-enoyl-sn-glycerol 3-phosphate O-acyltransferase (n-C16:1) (EC 2.3.1.51), encoded by kb|g.392.peg.65 or kb|g.392.peg.5951 or kb|g.392.peg.4170.
- ATP + 1,2-Diacyl-sn-glycerol dihexadec-9-enoyl <=> 1,2-dihexadec-9-enoyl-sn-glycerol 3-phosphate + ADP in the cytosol_0. diacylglycerol kinase (n-C16:1) (EC 2.7.1.107), encoded by kb|g.392.peg.306.
- CTP + 1,2-dihexadec-9-enoyl-sn-glycerol 3-phosphate <=> CDP-1,2-dihexadec-9-enoylglycerol + PPi in the cytosol_0. CDP-diacylglycerol synthetase (n-C16:1) (EC 2.7.7.41), encoded by kb|g.392.peg.449 or kb|g.392.peg.5810.
- Glycerol-3-phosphate + CDP-1,2-dihexadec-9-enoylglycerol <=> Phosphatidylglycerophosphate dihexadec-9-enoyl + CMP in the cytosol_0. Phosphatidylglycerol synthase (n-C16:1) (EC 2.7.8.5), encoded by kb|g.392.peg.1737 or kb|g.392.peg.5129.
- H2O + Phosphatidylglycerophosphate dihexadec-9-enoyl => Phosphate + Phosphatidylglycerol dihexadec-9-enoyl + H+ in the cytosol_0. phosphatidylglycerol phosphate phosphatase (n-C16:1) (EC 3.1.3.27), encoded by unknown gene.
- 2 S-Adenosyl-L-methionine + Phosphatidylglycerol dihexadec-9-enoyl => 2 S-Adenosyl-homocysteine + cyclopropane phosphatidylglycerol dihexadec-9,10-cyclo-anoyl + 2 H+ in the cytosol_0. cyclopropane fatty acid synthase (Phosphatidylglycerol, n-C16:0) (EC 2.1.1.79), encoded by unknown gene.
- S-Adenosyl-L-methionine + Cobalt-precorrin 2 <=> S-Adenosyl-homocysteine + Cobalt-precorrin 3 + H+ in the cytosol_0. S-adenosyl-L-methionine:cobalt-factor-II C20-methyltransferase (EC 2.1.1.151), encoded by kb|g.392.peg.6189.
- S-Adenosyl-L-methionine + trans-Aconitate <=> S-Adenosyl-homocysteine + (E)-3-(Methoxycarbonyl)pent-2-enedioate in the cytosol_0. S-adenosyl-L-methionine:(E)-prop-1-ene-1,2,3-tricarboxylate (EC 2.1.1.144), encoded by kb|g.392.peg.5657.
- 0.0004 NADPH + 0.0005 cardiolipin tetradodecanoyl + 0.09 L-Histidine + 0.0005 cyclopropane phosphatidylglycerol dioctadec-11,12-cyclo-anoyl + 0.25 L-Glutamine + 0.0005 phosphatidylethanolamine dioctadec-11-enoyl + 0.0005 phosphatidylethanolamine dioctadecanoyl + 0.276 L-Isoleucine + 0.0005 Phosphatidylglycerol didodecanoyl + 0.0005 Siroheme + 0.0254 dCTP + 0.087 L-Cysteine + 0.0247 dATP + 0.00013 NADP + 0.131 L-Tyrosine + 0.136 UTP + 0.281 L-Arginine + 0.0005 cardiolipin tetrahexadec-9-enoyl + 0.0005 cardiolipin tetrahexadecanoyl + 0.0005 phosphatidylethanolamine didodecanoyl + 0.0005 cardiolipin tetraoctadecanoyl + 0.00215 NAD + 0.0005 Phosphatidylglycerol dioctadecanoyl + 0.25 L-Glutamate + 45.5608 H2O + 0.229 L-Aspartate + 0.0005 phosphatidylethanolamine dihexadecanoyl + 5e-05 NADH + 0.0005 Heme + 43 ATP + 0.0254 dGTP + 0.0005 Phosphatidylglycerol dihexadecanoyl + 1e-05 FAD + 0.241 L-Threonine + 0.05 5-Methyltetrahydrofolate + 0.21 L-Proline + 0.488 L-Alanine + 0.0247 TTP + 0.402 L-Valine + 0.0005 cardiolipin tetraoctadec-11-enoyl + 0.176 L-Phenylalanine + 0.229 L-Asparagine + 0.001 AMP + 0.028 Peptidoglycan subunit of P.putida KT2440 + 0.205 L-Serine + 0.203 GTP + 0.428 L-Leucine + 5e-05 Acetyl-CoA + 6e-06 CoA + 0.146 L-Methionine + 3e-06 Succinyl-CoA + 0.035 Putrescine + 0.003 UDP-glucose + 0.0005 phosphatidylethanolamine dihexadec-9enoyl + 0.054 L-Tryptophan + 0.0005 cyclopropane phosphatidylethanolamine dioctadec-11,12-cyclo-anoyl + 0.582 Glycine + 0.0005 cyclopropane phosphatidylethanolamine dihexadec-9,10-cyclo-anoyl + 0.126 CTP + 0.0005 cyclopropane phosphatidylglycerol dihexadec-9,10-cyclo-anoyl + 0.326 L-Lysine => 0.7302 PPi + 45.5603 H+ + Biomass + 45.5628 Phosphate + 43 ADP in the cytosol_0. Biomass, no gene assigned.
- Phosphatidylglycerol dihexadec-9-enoyl + 1,2-dihexadec-9-enoyl-sn-glycerol 3-phosphate => H2O + cardiolipin tetrahexadec-9-enoyl in the cytosol_0. cardiolipin hydrolase (periplasm, n-C16:1), encoded by unknown gene.
- L-Serine + CDP-1,2-dihexadec-9-enoylglycerol => CMP + H+ + phosphatidylserine dihexadec-9-enoyl in the cytosol_0. Phosphatidylserine syntase (n-C16:1) (EC 2.7.8.8), encoded by kb|g.392.peg.4317 or kb|g.392.peg.2279.
- phosphatidylserine dihexadec-9-enoyl + 2 H+ <=> phosphatidylethanolamine dihexadec-9enoyl + CO2 in the cytosol_0. Phosphatidylserine decarboxylase (n-C16:1) (EC 4.1.1.65), encoded by kb|g.392.peg.5712.
- 2 S-Adenosyl-L-methionine + phosphatidylethanolamine dihexadec-9enoyl => 2 S-Adenosyl-homocysteine + 3 H+ + cyclopropane phosphatidylethanolamine dihexadec-9,10-cyclo-anoyl in the cytosol_0. cyclopropane fatty acid synthase (Phosphatidylethanolamine, n-C16:0) (EC 2.1.1.79), encoded by unknown gene.
- Dodecanoyl-ACP + 1-dodecanoyl-sn-glycerol 3-phosphate => ACP + 1,2-didodecanoyl-sn-glycerol 3-phosphate in the cytosol_0. 1-tetradecanoyl-sn-glycerol 3-phosphate O-acyltransferase (n-C12:0) (EC 2.3.1.51), encoded by kb|g.392.peg.65 or kb|g.392.peg.5951 or kb|g.392.peg.4170.
- ATP + 1,2-Diacyl-sn-glycerol didodecanoyl <=> 1,2-didodecanoyl-sn-glycerol 3-phosphate + ADP in the cytosol_0. diacylglycerol kinase (n-C12:0) (EC 2.7.1.107), encoded by kb|g.392.peg.306.
- 1,2-didodecanoyl-sn-glycerol 3-phosphate + CTP <=> PPi + CDP-1,2-didodecanoylglycerol in the cytosol_0. CDP-diacylglycerol synthetase (n-C12:0) (EC 2.7.7.41), encoded by kb|g.392.peg.449 or kb|g.392.peg.5810.
- CDP-1,2-didodecanoylglycerol + Glycerol-3-phosphate <=> Phosphatidylglycerophosphate didodecanoyl + CMP in the cytosol_0. Phosphatidylglycerol synthase (n-C12:0) (EC 2.7.8.5), encoded by kb|g.392.peg.1737 or kb|g.392.peg.5129.
- H2O + Phosphatidylglycerophosphate didodecanoyl => Phosphate + H+ + Phosphatidylglycerol didodecanoyl in the cytosol_0. phosphatidylglycerol phosphate phosphatase (n-C14:0) (EC 3.1.3.27), encoded by unknown gene.
- 1,2-didodecanoyl-sn-glycerol 3-phosphate + Phosphatidylglycerol didodecanoyl => H2O + cardiolipin tetradodecanoyl in the cytosol_0. cardiolipin hydrolase (periplasm, n-C12:0), encoded by unknown gene.
- L-Serine + CDP-1,2-didodecanoylglycerol => CMP + phosphatidylserine didodecanoyl + H+ in the cytosol_0. Phosphatidylserine syntase (n-C12:0) (EC 2.7.8.8), encoded by kb|g.392.peg.4317 or kb|g.392.peg.2279.
- phosphatidylserine didodecanoyl + 2 H+ <=> CO2 + phosphatidylethanolamine didodecanoyl in the cytosol_0. Phosphatidylserine decarboxylase (n-C12:0) (EC 4.1.1.65), encoded by kb|g.392.peg.5712.
- 1-dodecanoyl-sn-glycerol 3-phosphate + H2O <=> H+ + Glycerol-3-phosphate + ddca in the cytosol_0. Lysophospholipase L1 (2-acylglycerophosphotidate, n-C12:0) (periplasm) (EC 3.1.1.5), encoded by kb|g.392.peg.5793 or kb|g.392.peg.4985.
- CDP-1,2-dihexadecanoylglycerol + Glycerol-3-phosphate <=> Phosphatidylglycerophosphate dihexadecanoyl + CMP in the cytosol_0. Phosphatidylglycerol synthase (n-C16:0) (EC 2.7.8.5), encoded by kb|g.392.peg.1737 or kb|g.392.peg.5129.
- Phosphatidylglycerophosphate dihexadecanoyl + H2O => Phosphate + Phosphatidylglycerol dihexadecanoyl + H+ in the cytosol_0. phosphatidylglycerol phosphate phosphatase (n-C16:0) (EC 3.1.3.27), encoded by unknown gene.
- 2 Phosphatidylglycerol dihexadecanoyl <=> Palmitoylcardiolipin (B. subtilis) + Glycerol in the cytosol_0. palmitoyl-cardiolipin synthase, encoded by kb|g.392.peg.5246 or kb|g.392.peg.5111 or kb|g.392.peg.238 or kb|g.392.peg.5711.
- 2 Diisopentadecanoylphosphatidylglycerol <=> Isopentadecanoylcardiolipin (B. subtilis) + Glycerol in the cytosol_0. isopentadecanoyl-cardiolipin synthase, encoded by kb|g.392.peg.5246 or kb|g.392.peg.5111 or kb|g.392.peg.238 or kb|g.392.peg.5711.
- 2 Diisoheptadecanoylphosphatidylglycerol <=> Isoheptadecanoylcardiolipin (B. subtilis) + Glycerol in the cytosol_0. isoheptadecanoyl-cardiolipin synthase, encoded by kb|g.392.peg.5246 or kb|g.392.peg.5111 or kb|g.392.peg.238 or kb|g.392.peg.5711.
- 2 Dianteisoheptadecanoylphosphatidylglycerol <=> Anteisoheptadecanoylcardiolipin (B. subtilis) + Glycerol in the cytosol_0. anteisoheptadecanoyl-cardiolipin synthase, encoded by kb|g.392.peg.5246 or kb|g.392.peg.5111 or kb|g.392.peg.238 or kb|g.392.peg.5711.
- 2 Dianteisopentadecanoylphosphatidylglycerol <=> Glycerol + Anteisopentadecanoylcardiolipin (B. subtilis) in the cytosol_0. anteisopentadecanoyl-cardiolipin synthase, encoded by kb|g.392.peg.5246 or kb|g.392.peg.5111 or kb|g.392.peg.238 or kb|g.392.peg.5711.
- 2 Phosphatidylglycerol ditetradecanoyl <=> Glycerol + Myristoylcardiolipin (B. subtilis) in the cytosol_0. myristoyl-cardiolipin synthase, encoded by kb|g.392.peg.5246 or kb|g.392.peg.5111 or kb|g.392.peg.238 or kb|g.392.peg.5711.
- 2 Diisohexadecanoylphosphatidylglycerol <=> Glycerol + Isohexadecanoylcardiolipin (B. subtilis) in the cytosol_0. isohexadecanoyl-cardiolipin synthase, encoded by kb|g.392.peg.5246 or kb|g.392.peg.5111 or kb|g.392.peg.238 or kb|g.392.peg.5711.
- 2 Diisotetradecanoylphosphatidylglycerol <=> Isotetradecanoylcardiolipin (B. subtilis) + Glycerol in the cytosol_0. isotetradecanoyl-cardiolipin synthase, encoded by kb|g.392.peg.5246 or kb|g.392.peg.5111 or kb|g.392.peg.238 or kb|g.392.peg.5711.
- 2 Phosphatidylglycerol dioctadecanoyl <=> Glycerol + Stearoylcardiolipin (B. subtilis) in the cytosol_0. stearoyl-cardiolipin synthase, encoded by kb|g.392.peg.5246 or kb|g.392.peg.5111 or kb|g.392.peg.238 or kb|g.392.peg.5711.
- 1,2-dihexadecanoyl-sn-glycerol 3-phosphate + Phosphatidylglycerol dihexadecanoyl => H2O + cardiolipin tetrahexadecanoyl in the cytosol_0. cardiolipin hydrolase (periplasm, n-C16:0), encoded by unknown gene.
- fa4coa + Glycerol-3-phosphate => CoA + 1-anteisopentadecanoyl-sn-glycerol 3-phosphate in the cytosol_0. anteisopentadecanoyl-glycerol-3-phosphate O-acyltransferase (EC 2.3.1.15), encoded by (kb|g.392.peg.5004 and kb|g.392.peg.4338) or kb|g.392.peg.458.
- fa4coa + 1-anteisopentadecanoyl-sn-glycerol 3-phosphate => 1,2-dianteisopentadecanoyl-sn-glycerol 3-phosphate + CoA in the cytosol_0. anteisopentadecanoyl-1-acylglycerol-3-phosphate O-acyltransferase (EC 2.3.1.51), encoded by kb|g.392.peg.65 or kb|g.392.peg.5951 or kb|g.392.peg.4170.
- ATP + 1,2-Dianteisopentadecanoyl-sn-glycerol <=> 1,2-dianteisopentadecanoyl-sn-glycerol 3-phosphate + ADP in the cytosol_0. anteisopentadecanoyl-Diacylglycerol kinase (EC 2.7.1.107), encoded by kb|g.392.peg.306.
- 1,2-dianteisopentadecanoyl-sn-glycerol 3-phosphate + CTP <=> PPi + CDP-1,2-dianteisopentadecanoylglycerol in the cytosol_0. anteisopentadecanoyl-phosphatidate cytidylyltransferase (EC 2.7.7.41), encoded by kb|g.392.peg.449 or kb|g.392.peg.5810.
- L-Serine + CDP-1,2-dianteisopentadecanoylglycerol => CMP + Dianteisopentadecanoylphosphatidylserine + H+ in the cytosol_0. anteisopentadecanoyl-CDPdiacylglycerol-serine O-phosphatidyltransferase (EC 2.7.8.8), encoded by kb|g.392.peg.4317 or kb|g.392.peg.2279.
- 2 H+ + Dianteisopentadecanoylphosphatidylserine <=> CO2 + Dianteisopentadecanoylphosphatidylethanolamine in the cytosol_0. anteisopentadecanoyl-phosphatidylserine decarboxylase (EC 4.1.1.65), encoded by kb|g.392.peg.5712.
- CDP-1,2-dianteisopentadecanoylglycerol + Glycerol-3-phosphate <=> CMP + Dianteisopentadecanoylphosphatidylglycerophosphate in the cytosol_0. anteisopentadecanoyl-CDPdiacylglycerol:sn-glycerol-3-phosphate 3-phosphatidyltransferase (EC 2.7.8.5), encoded by kb|g.392.peg.1737 or kb|g.392.peg.5129.
- Glycerol-3-phosphate + Octadecanoyl-ACP => 1-octadecanoyl-sn-glycerol 3-phosphate + ACP in the cytosol_0. glycerol-3-phosphate acyltransferase (C18:0) (EC 2.3.1.15), encoded by (kb|g.392.peg.5004 and kb|g.392.peg.4338) or kb|g.392.peg.458.
- 1-octadecanoyl-sn-glycerol 3-phosphate + H2O <=> Glycerol-3-phosphate + H+ + ocdca in the cytosol_0. Lysophospholipase L1 (2-acylglycerophosphotidate, n-C18:0) (periplasm) (EC 3.1.1.5), encoded by kb|g.392.peg.5793 or kb|g.392.peg.4985.
- CDP-1,2-dioctadec-11-enoylglycerol + Glycerol-3-phosphate <=> CMP + Phosphatidylglycerophosphate dioctadec-11-enoyl in the cytosol_0. Phosphatidylglycerol synthase (n-C18:1) (EC 2.7.8.5), encoded by kb|g.392.peg.1737 or kb|g.392.peg.5129.
- H2O + Phosphatidylglycerophosphate dioctadec-11-enoyl => Phosphate + H+ + Phosphatidylglycerol dioctadec-11-enoyl in the cytosol_0. phosphatidylglycerol phosphate phosphatase (n-C18:1) (EC 3.1.3.27), encoded by unknown gene.
- 2 S-Adenosyl-L-methionine + Phosphatidylglycerol dioctadec-11-enoyl => 2 S-Adenosyl-homocysteine + 2 H+ + cyclopropane phosphatidylglycerol dioctadec-11,12-cyclo-anoyl in the cytosol_0. cyclopropane fatty acid synthase (Phosphatidylglycerol, n-C18:0) (EC 2.1.1.79), encoded by unknown gene.
- Phosphatidylglycerol dioctadec-11-enoyl + 1,2-dioctadec-11-enoyl-sn-glycerol 3-phosphate => H2O + cardiolipin tetraoctadec-11-enoyl in the cytosol_0. cardiolipin hydrolase (periplasm, n-C18:1), encoded by unknown gene.
- H2O + 2-dodecanoyl-sn-glycerol 3-phosphate <=> H+ + Glycerol-3-phosphate + ddca in the cytosol_0. Lysophospholipase L2 (2-acylglycerophosphotidate, n-C12:0) (EC 3.1.1.5), encoded by kb|g.392.peg.5793 or kb|g.392.peg.4985.
- 1-hexadecanoyl-sn-glycerol 3-phosphate + H2O <=> Palmitate + Glycerol-3-phosphate + H+ in the cytosol_0. Lysophospholipase L1 (2-acylglycerophosphotidate, n-C16:0) (periplasm) (EC 3.1.1.5), encoded by kb|g.392.peg.5793 or kb|g.392.peg.4985.
- 2-hexadec-9-enoyl-sn-glycerol 3-phosphate + H2O <=> hexadecenoate + Glycerol-3-phosphate + H+ in the cytosol_0. Lysophospholipase L2 (2-acylglycerophosphotidate, n-C16:1) (EC 3.1.1.5), encoded by kb|g.392.peg.5793 or kb|g.392.peg.4985.
- fa11coa + Glycerol-3-phosphate => CoA + 1-isoheptadecanoyl-sn-glycerol 3-phosphate in the cytosol_0. isoheptadecanoyl-glycerol-3-phosphate O-acyltransferase (EC 2.3.1.15), encoded by (kb|g.392.peg.5004 and kb|g.392.peg.4338) or kb|g.392.peg.458.
- fa11coa + 1-isoheptadecanoyl-sn-glycerol 3-phosphate => 1,2-diisoheptadecanoyl-sn-glycerol 3-phosphate + CoA in the cytosol_0. isoheptadecanoyl-1-acylglycerol-3-phosphate O-acyltransferase (EC 2.3.1.51), encoded by kb|g.392.peg.65 or kb|g.392.peg.5951 or kb|g.392.peg.4170.
- ATP + 1,2-Diisoheptadecanoyl-sn-glycerol <=> 1,2-diisoheptadecanoyl-sn-glycerol 3-phosphate + ADP in the cytosol_0. isoheptadecanoyl-Diacylglycerol kinase (EC 2.7.1.107), encoded by kb|g.392.peg.306.
- CTP + 1,2-diisoheptadecanoyl-sn-glycerol 3-phosphate <=> CDP-1,2-diisoheptadecanoylglycerol + PPi in the cytosol_0. isoheptadecanoyl-phosphatidate cytidylyltransferase (EC 2.7.7.41), encoded by kb|g.392.peg.449 or kb|g.392.peg.5810.
- L-Serine + CDP-1,2-diisoheptadecanoylglycerol => CMP + H+ + Diisoheptadecanoylphosphatidylserine in the cytosol_0. isoheptadecanoyl-CDPdiacylglycerol-serine O-phosphatidyltransferase (EC 2.7.8.8), encoded by kb|g.392.peg.4317 or kb|g.392.peg.2279.
- Diisoheptadecanoylphosphatidylserine + 2 H+ <=> Diisoheptadecanoylphosphatidylethanolamine + CO2 in the cytosol_0. isoheptadecanoyl-phosphatidylserine decarboxylase (EC 4.1.1.65), encoded by kb|g.392.peg.5712.
- Menaquinone 8 + Glycerol-3-phosphate => Glycerone-phosphate + Menaquinol 8 in the cytosol_0. glycerol-3-phosphate dehydrogenase (menaquinone-8) (EC 1.1.99.5), encoded by kb|g.392.peg.548.
- Menaquinol 8 + Fumarate <=> Succinate + Menaquinone 8 in the cytosol_0. fumarate reductase (EC 1.3.99.1), encoded by (kb|g.392.peg.1333 and kb|g.392.peg.1443) or (unknown gene and kb|g.392.peg.1768 and unknown gene and kb|g.392.peg.1683 and unknown genes or kb|g.392.peg.1443.
- Fumarate + 2-Demethylmenaquinol 8 <=> Succinate + 2-Demethylmenaquinone 8 in the cytosol_0. fumarate reductase (EC 1.3.99.1), encoded by (kb|g.392.peg.1333 and kb|g.392.peg.1443) or kb|g.392.peg.1443 or (unknown gene and kb|g.392.peg.1768 and unknown gene and kb|g.392.peg.1683 and unknown genes.
- 2-Demethylmenaquinone 8 + H+ + NADH => NAD + 2-Demethylmenaquinol 8 in the cytosol_0. NADH dehydrogenase (demethylmenaquinone-8 & 0 protons) (EC 1.6.5.2, 1.6.5.3), encoded by kb|g.392.peg.288.
- 2-Demethylmenaquinone 8 + S-Adenosyl-L-methionine => S-Adenosyl-homocysteine + H+ + Menaquinone 8 in the cytosol_0. S-adenosylmethione:2-demethylmenaquinone methyltransferase, encoded by kb|g.392.peg.5836.
- Menaquinone 8 + H+ + NADH => NAD + Menaquinol 8 in the cytosol_0. NADH dehydrogenase (menaquinone-8 & 0 protons) (EC 1.6.5.3), encoded by kb|g.392.peg.288.
- Menaquinone 8 + L-Malate => Oxaloacetate + Menaquinol 8 in the cytosol_0. Malate dehydrogenase (menaquinone 8 as acceptor) (EC 1.1.99.16), encoded by kb|g.392.peg.733 or kb|g.392.peg.973.
- Citrate <=> Oxaloacetate + Acetate in the cytosol_0. Citrate oxaloacetate-lyase ((pro-3S)-CH2COO- -->acetate) (EC 4.1.3.6), encoded by kb|g.392.peg.2662.
- L-Lactate + Menaquinone 8 => Pyruvate + Menaquinol 8 in the cytosol_0. L-Lactate dehydrogenase (menaquinone) (EC 1.1.2.3), encoded by kb|g.392.peg.3945 or kb|g.392.peg.3392.
- FAD + D-Alanine + H2O <=> FADH2 + NH3 + Pyruvate in the cytosol_0. D-Amino acid dehydrogenase (EC 1.4.99.1), encoded by kb|g.392.peg.5858 or kb|g.392.peg.5417.
- TPP + ALCTT <=> Pyruvate + 2-Hydroxyethyl-ThPP in the cytosol_0. 2-Acetolactate pyruvate-lyase (carboxylating) (EC 2.2.1.6), encoded by kb|g.392.peg.4430 and kb|g.392.peg.4204.
- 2-Oxobutyrate + 2-Hydroxyethyl-ThPP <=> 2-Aceto-2-hydroxybutanoate + TPP in the cytosol_0. (S)-2-Aceto-2-hydroxybutanoate pyruvate-lyase (carboxylating) (EC 2.2.1.6), encoded by kb|g.392.peg.4430 and kb|g.392.peg.4204.
- S-Dihydroorotate + Menaquinone 8 => Orotate + Menaquinol 8 in the cytosol_0. dihydroorotic acid (menaquinone-8) (EC 1.3.3.1), encoded by kb|g.392.peg.4891.
- H2O + 1-octadec-11-enoyl-sn-glycerol 3-phosphate <=> octadecenoate + Glycerol-3-phosphate + H+ in the cytosol_0. Lysophospholipase L1 (2-acylglycerophosphotidate, n-C18:1) (periplasm) (EC 3.1.1.5), encoded by kb|g.392.peg.5793 or kb|g.392.peg.4985.
- CDP-1,2-ditetradec-7-enoylglycerol + Glycerol-3-phosphate <=> CMP + Phosphatidylglycerophosphate ditetradec-7-enoyl in the cytosol_0. Phosphatidylglycerol synthase (n-C14:1) (EC 2.7.8.5), encoded by kb|g.392.peg.1737 or kb|g.392.peg.5129.
- CDP-1,2-dioctadecanoylglycerol + Glycerol-3-phosphate <=> CMP + Phosphatidylglycerophosphate dioctadecanoyl in the cytosol_0. Phosphatidylglycerol synthase (n-C18:0) (EC 2.7.8.5), encoded by kb|g.392.peg.1737 or kb|g.392.peg.5129.
- H2O + Phosphatidylglycerophosphate dioctadecanoyl => Phosphate + H+ + Phosphatidylglycerol dioctadecanoyl in the cytosol_0. phosphatidylglycerol phosphate phosphatase (n-C18:0) (EC 3.1.3.27), encoded by unknown gene.
- Phosphatidylglycerol dioctadecanoyl + 1,2-dioctadecanoyl-sn-glycerol 3-phosphate => H2O + cardiolipin tetraoctadecanoyl in the cytosol_0. cardiolipin hydrolase (periplasm, n-C18:0), encoded by unknown gene.
- Myristoyl-ACP + Glycerol-3-phosphate => ACP + 1-tetradecanoyl-sn-glycerol 3-phosphate in the cytosol_0. glycerol-3-phosphate acyltransferase (C14:0) (EC 2.3.1.15), encoded by (kb|g.392.peg.5004 and kb|g.392.peg.4338) or kb|g.392.peg.458.
- Myristoyl-ACP + 1-tetradecanoyl-sn-glycerol 3-phosphate => ACP + 1,2-ditetradecanoyl-sn-glycerol 3-phosphate in the cytosol_0. 1-tetradecanoyl-sn-glycerol 3-phosphate O-acyltransferase (n-C14:0) (EC 2.3.1.51), encoded by kb|g.392.peg.65 or kb|g.392.peg.5951 or kb|g.392.peg.4170.
- 2-tetradecanoyl-sn-glycerol 3-phosphate + H2O <=> Myristic acid + Glycerol-3-phosphate + H+ in the cytosol_0. Lysophospholipase L2 (2-acylglycerophosphotidate, n-C14:0) (EC 3.1.1.5), encoded by kb|g.392.peg.5793 or kb|g.392.peg.4985.
- CDP-1,2-diisohexadecanoylglycerol + Glycerol-3-phosphate <=> CMP + Diisohexadecanoylphosphatidylglycerophosphate in the cytosol_0. isohexadecanoyl-CDPdiacylglycerol:sn-glycerol-3-phosphate 3-phosphatidyltransferase (EC 2.7.8.5), encoded by kb|g.392.peg.1737 or kb|g.392.peg.5129.
- fa3coa + Glycerol-3-phosphate => CoA + 1-isopentadecanoyl-sn-glycerol 3-phosphate in the cytosol_0. isopentadecanoyl-glycerol-3-phosphate O-acyltransferase (EC 2.3.1.15), encoded by (kb|g.392.peg.5004 and kb|g.392.peg.4338) or kb|g.392.peg.458.
- 1-isopentadecanoyl-sn-glycerol 3-phosphate + fa3coa => CoA + 1,2-diisopentadecanoyl-sn-glycerol 3-phosphate in the cytosol_0. isopentadecanoyl-1-acylglycerol-3-phosphate O-acyltransferase (EC 2.3.1.51), encoded by kb|g.392.peg.65 or kb|g.392.peg.5951 or kb|g.392.peg.4170.
- ATP + 1,2-Diisopentadecanoyl-sn-glycerol <=> ADP + 1,2-diisopentadecanoyl-sn-glycerol 3-phosphate in the cytosol_0. isopentadecanoyl-Diacylglycerol kinase (EC 2.7.1.107), encoded by kb|g.392.peg.306.
- CTP + 1,2-diisopentadecanoyl-sn-glycerol 3-phosphate <=> CDP-1,2-diisopentadecanoylglycerol + PPi in the cytosol_0. isopentadecanoyl-phosphatidate cytidylyltransferase (EC 2.7.7.41), encoded by kb|g.392.peg.449 or kb|g.392.peg.5810.
- L-Serine + CDP-1,2-diisopentadecanoylglycerol => CMP + Diisopentadecanoylphosphatidylserine + H+ in the cytosol_0. isopentadecanoyl-CDPdiacylglycerol-serine O-phosphatidyltransferase (EC 2.7.8.8), encoded by kb|g.392.peg.4317 or kb|g.392.peg.2279.
- 2 H+ + Diisopentadecanoylphosphatidylserine <=> CO2 + Diisopentadecanoylphosphatidylethanolamine in the cytosol_0. isopentadecanoyl-phosphatidylserine decarboxylase (EC 4.1.1.65), encoded by kb|g.392.peg.5712.
- Glycerol-3-phosphate + CDP-1,2-diisopentadecanoylglycerol <=> Diisopentadecanoylphosphatidylglycerophosphate + CMP in the cytosol_0. isopentadecanoyl-CDPdiacylglycerol:sn-glycerol-3-phosphate 3-phosphatidyltransferase (EC 2.7.8.5), encoded by kb|g.392.peg.1737 or kb|g.392.peg.5129.
- CDP-1,2-diisotetradecanoylglycerol + Glycerol-3-phosphate <=> CMP + Diisotetradecanoylphosphatidylglycerophosphate in the cytosol_0. isotetradecanoyl-CDPdiacylglycerol:sn-glycerol-3-phosphate 3-phosphatidyltransferase (EC 2.7.8.5), encoded by kb|g.392.peg.1737 or kb|g.392.peg.5129.
- fa6coa + Glycerol-3-phosphate => CoA + 1-isohexadecanoyl-sn-glycerol 3-phosphate in the cytosol_0. isohexadecanoyl-glycerol-3-phosphate O-acyltransferase (EC 2.3.1.15), encoded by (kb|g.392.peg.5004 and kb|g.392.peg.4338) or kb|g.392.peg.458.
- 1-isohexadecanoyl-sn-glycerol 3-phosphate + fa6coa => 1,2-diisohexadecanoyl-sn-glycerol 3-phosphate + CoA in the cytosol_0. isohexadecanoyl-1-acylglycerol-3-phosphate O-acyltransferase (EC 2.3.1.51), encoded by kb|g.392.peg.65 or kb|g.392.peg.5951 or kb|g.392.peg.4170.